Cysteine Metabolism in Corynebacterium falsenii 355 CFAL
Subsystem of EMBL GEMs Corynebacterium falsenii 355 CFAL, a genome-scale metabolic model of Corynebacterium falsenii 355 CFAL. It holds 11 reactions and 13 genes.
The model file names no subsystems; reactions are grouped by the subsystem or pathway that their identifiers have in BiGG, VMH, KEGG or MetaCyc, so a group may be only a fragment of its pathway.

1. Alanyl aminopeptidase (cys-gly) (AMPTASECG), EC 3.4.13.18
   Cys-Gly + H2O => L-Cysteine + Glycine  (cytosol)
   Genes: WP_048736702.1 or WP_048736920.1 or WP_082150194.1

2. Cysteine synthase  Thiosulfate (AHSERL4), EC 2.5.1.47, 2.5.1.49, 4.2.99.8
   O-Acetyl-L-serine + Reduced thioredoxin + Thiosulfate <=> Acetate + L-Cysteine + H+ + Sulfite + Oxidized thioredoxin  (cytosol)
   Genes: WP_048737519.1

3. Sulfite reductase  NADPH2 (SULR), EC 1.8.1.2
   5 H+ + 3 NADPH + Sulfite => 3 H2O + Hydrogen sulfide + 3 NADP+  (cytosol)
   Genes: WP_048738567.1

4. Cysteine synthase (CYSS), EC 2.5.1.65
   O-Acetyl-L-serine + Hydrogen sulfide => Acetate + L-Cysteine + H+  (cytosol)
   Genes: WP_048737519.1 or WP_082150057.1

5. Cysteine synthase (CYSS_2), EC 2.5.1.47, 2.5.1.65
   O-Acetyl-L-serine + Hydrogen sulfide => Acetate + L-Cysteine  (cytosol)
   Genes: WP_048737519.1

6. Sulfate adenyltransferase (SADT2), EC 2.7.7.4
   ATP + GTP + H2O + Sulfate => Adenosine 5'-phosphosulfate + GDP + Phosphate + Diphosphate  (cytosol)
   Genes: WP_048738678.1 or (WP_048737669.1 and WP_048737672.1)

7. Adenylyl-sulfate kinase (ADSK), EC 2.7.1.25
   Adenosine 5'-phosphosulfate + ATP => ADP + H+ + 3'-Phosphoadenylyl sulfate  (cytosol)
   Genes: WP_048737669.1 and WP_048737672.1

8. Phosphoadenylyl-sulfate reductase (thioredoxin) (PAPSR), EC 1.8.4.8
   3'-Phosphoadenylyl sulfate + Reduced thioredoxin => 2 H+ + Adenosine 3',5'-bisphosphate + Sulfite + Oxidized thioredoxin  (cytosol)
   Genes: WP_048737298.1 or WP_082150072.1

9. 3',5'-bisphosphate nucleotidase (BPNT), EC 3.1.3.7
   H2O + Adenosine 3',5'-bisphosphate => AMP + Phosphate  (cytosol)
   Genes: WP_048736467.1

10. Serine O-acetyltransferase (SERAT), EC 2.3.1.30
   Acetyl-CoA + L-Serine <=> O-Acetyl-L-serine + CoA  (cytosol)
   Genes: WP_048737521.1

11. O-acetyl-L-serine sulfhydrylase (SLCYSS), EC 2.5.1.47
   O-Acetyl-L-serine + Thiosulfate => Acetate + S-Sulfo-L-cysteine  (cytosol)
   Genes: WP_048737519.1